One subsystem of Lactobacillus paracasei NRIC 1981 (Tjmoutinho/Lactobacillus), a genome-scale metabolic model of Lacticaseibacillus paracasei NRIC 1981: 11 reactions and 8 genes.
The model file names no subsystems; reactions are grouped by the subsystem or pathway that their identifiers have in BiGG, VMH, KEGG or MetaCyc, so a group may be only a fragment of its pathway.

1. 5-methyltetrahydrofolate:NADP+ oxidoreductase, EC 1.5.1.20
   NADP + 5-Methyltetrahydrofolate ⇌ NADPH + H+ + 5-10-Methylenetetrahydrofolate  (cytosol)
   Genes: 1435040_._3_._peg_._1837

2. 5,10-methylenetetrahydrofolate:NADP+ oxidoreductase, EC 1.5.1.5
   NADP + 5-10-Methylenetetrahydrofolate ⇌ NADPH + 5-10-Methenyltetrahydrofolate  (cytosol)
   Genes: 1435040_._3_._peg_._884 and 1435040_._3_._peg_._884

3. 5,10-Methenyltetrahydrofolate 5-hydrolase(decyclizing), EC 3.5.4.9
   H2O + 5-10-Methenyltetrahydrofolate ⇌ H+ + 10-Formyltetrahydrofolate  (cytosol)
   Genes: (1435040_._3_._peg_._1069 or 1435040_._3_._peg_._1088) or (1435040_._3_._peg_._884 and 1435040_._3_._peg_._884)

4. Formate:tetrahydrofolate ligase (ADP-forming), EC 6.3.4.3
   ATP + Formate + Tetrahydrofolate ⇌ ADP + Phosphate + 10-Formyltetrahydrofolate  (cytosol)
   Genes: 1435040_._3_._peg_._1069 or 1435040_._3_._peg_._1088

5. rxn03005, EC 2.1.2.2
   2 H+ + Tetrahydrofolate + N-Formyl-GAR ⇌ H2O + 5-10-Methenyltetrahydrofolate + GAR  (cytosol)
   Genes: 1435040_._3_._peg_._776

6. S-Aminomethyldihydrolipoylprotein:(6S)-tetrahydrofolate aminomethyltransferase (ammonia-forming), EC 2.1.2.10
   H2O + 5-10-Methenyltetrahydrofolate ⇌ H+ + 5-Formyltetrahydrofolate  (cytosol)
   Genes: 1435040_._3_._peg_._776

7. 5-Formyltetrahydrofolate:L-glutamate N-formiminotransferase, EC 2.1.2.5
   L-Glutamate + 5-Formyltetrahydrofolate ⇌ H+ + Tetrahydrofolate + N-Formyl-L-glutamate  (cytosol)
   Genes: 1435040_._3_._peg_._909

8. 5,6,7,8-Tetrahydrofolate:NADP+ oxidoreductase, EC 1.5.1.3
   NADP + Tetrahydrofolate ⇌ NADPH + H+ + Dihydrofolate  (cytosol)
   Genes: 1435040_._3_._peg_._1180

9. Dihydrofolate:NADP+ oxidoreductase, EC 1.5.1.3
   NADP + Dihydrofolate ⇌ NADPH + H+ + Folate  (cytosol)
   Genes: 1435040_._3_._peg_._1180

10. 5-Formyltetrahydrofolate cyclo-ligase (ADP-forming), EC 6.3.3.2
   ATP + 5-Formyltetrahydrofolate → ADP + Phosphate + 5-10-Methenyltetrahydrofolate  (cytosol)
   Genes: 1435040_._3_._peg_._1991

11. 5-methyltetrahydrofolate:NAD+ oxidoreductase, EC 1.5.1.20
   NAD + 5-Methyltetrahydrofolate ⇌ NADH + H+ + 5-10-Methylenetetrahydrofolate  (cytosol)
   Genes: 1435040_._3_._peg_._1837

Genes: 1435040_._3_._peg_._1837, 1435040_._3_._peg_._884, 1435040_._3_._peg_._909, 1435040_._3_._peg_._1069, 1435040_._3_._peg_._1088, 1435040_._3_._peg_._1991, 1435040_._3_._peg_._776, 1435040_._3_._peg_._1180

Subsystem: One carbon pool by folate